One subsystem of AGORA2 Acinetobacter calcoaceticus NIPH 13, a genome-scale metabolic model of Acinetobacter calcoaceticus NIPH 13, version 2.01: 5 reactions and 5 genes.

1. salicylate,NADH:oxygen oxidoreductase, EC 1.14.13.1
   4-Hydroxymethylsalicylate + 2 H+ + NADH + O2 -> 4-Hydroxymethylcatechol + CO2 + H2O + NAD+  (cytosol)
   Genes: F997_RS03470 or F997_RS15950

2. salicylate,NADH:oxygen oxidoreductase, EC 1.14.13.1
   2 H+ + m-Cresotic acid + NADH + O2 -> 4-Methylcatechol + CO2 + H2O + NAD+  (cytosol)
   Genes: F997_RS03470 or F997_RS15950

3. Spore photoproduct lyase (EC 4.1.99.-)
   2-Methylnaphthalene + Fumarate -> Naphthyl-2-methyl-succinic acid  (cytosol)
   Genes: ribBA or WP_003653338.1

4. Acetyl-CoA:acetoacetyl-CoA transferase, alpha subunit (EC 2.8.3.8), EC 2.8.3.-
   Naphthyl-2-methyl-succinic acid + Succinyl-CoA <-> Naphthyl-2-methyl-succinyl-CoA + Succinate  (cytosol)
   Genes: F997_RS13165 and unknown gene

5. salicylate,NADH:oxygen oxidoreductase, EC 1.14.13.1
   3-Methylsalicylate + 2 H+ + NADH + O2 -> 3-Methylcatechol + CO2 + H2O + NAD+  (cytosol)
   Genes: F997_RS15950 or F997_RS03470

Genes: F997_RS03470, F997_RS15950, ribBA, WP_003653338.1, F997_RS13165

Subsystem: Naphthalene degradation